Organism: Homo sapiens
Category: Metabolic

## Summary
A triglyceride (TG, triacylglycerol, TAG, or triacylglyceride) is an ester derived from glycerol and three fatty acids. Triglycerides are the main constituents of body fat in humans and other animals, as well as vegetable fat. They are also present in the blood to enable the bidirectional transference of adipose fat and blood glucose from the liver, and are a major component of human skin oils. (Wikipedia) De novo biosynthesis of triglycerides is also known as the phosphatidic acid pathway, and it is mainly associated with the liver and adipose tissue. All membrane-localized enzymes are coloured dark green in the image. First, dihydroxyacetone phosphate (or glycerone phosphate) from glycolysis is used by the cytosolic enzyme glycerol-3-phosphate dehydrogenase [NAD(+)] to synthesize sn-glycerol 3-phosphate. Second, the mitochondrial outer membrane enzyme glycerol-3-phosphate acyltransferase esterifies an acyl-group to the sn-1 position of sn-glycerol 3-phosphate to form 1-acyl-sn-glycerol 3-phosphate (lysophosphatidic acid or LPA). The next three steps are localized to the endoplasmic reticulum membrane. The enzyme 1-acyl-sn-glycerol-3-phosphate acyltransferase converts LPA into phosphatidic acid (1,2-diacyl-sn-glycerol 3-phosphate) by esterifying an acyl-group to the sn-2 position of the glycerol backbone. Next, magnesium-dependent phosphatidate phosphatase catalyzes the conversion of phosphatidic acid into diacylglycerol. Last, the enzyme diacylglycerol O-acyltransferase synthesizes triacylglycerol from diacylglycerol and a fatty acyl-CoA.

## Reactions
1. NADH + Dihydroxyacetone phosphate + Hydrogen Ion => NAD + Glycerol 3-phosphate; catalyst: Glycerol-3-phosphate dehydrogenase [NAD(+)], cytoplasmic (GPD1)
2. Eicosanoyl-CoA + Glycerol 3-phosphate => Coenzyme A + LPA(20:0/0:0); catalyst: Glycerol-3-phosphate acyltransferase 1, mitochondrial (GPAM)
3. LPA(20:0/0:0) + Meadoyl-CoA => Coenzyme A + PA(20:0/20:3(5Z,8Z,11Z)); catalyst: 1-acyl-sn-glycerol-3-phosphate acyltransferase alpha (AGPAT1)
4. PA(20:0/20:3(5Z,8Z,11Z)) + Water => DG(20:0/20:3(5Z,8Z,11Z)/0:0) + Phosphate; catalyst: Phosphatidate phosphatase LPIN1 (LPIN1)
5. Nervonoyl-CoA + DG(20:0/20:3(5Z,8Z,11Z)/0:0) => Coenzyme A + TG(20:0/20:3(5Z,8Z,11Z)/24:1(15Z)); catalyst: Diacylglycerol O-acyltransferase 1 (DGAT1)

## Linked pathways
Glycolysis via Dihydroxyacetone phosphate

## Proteins
Glycerol-3-phosphate acyltransferase 1, mitochondrial (GPAM, Q9HCL2); Glycerol-3-phosphate dehydrogenase [NAD(+)], cytoplasmic (GPD1, P21695); 1-acyl-sn-glycerol-3-phosphate acyltransferase alpha (AGPAT1, Q99943); Diacylglycerol O-acyltransferase 1 (DGAT1, O75907); Phosphatidate phosphatase LPIN1 (LPIN1, Q14693)

## Metabolites
Coenzyme A; DG(20:0/20:3(5Z,8Z,11Z)/0:0); Dihydroxyacetone phosphate; Eicosanoyl-CoA; Glycerol 3-phosphate; Hydrogen Ion; LPA(20:0/0:0); Meadoyl-CoA; NAD; NADH; Nervonoyl-CoA; PA(20:0/20:3(5Z,8Z,11Z)); Phosphate; TG(20:0/20:3(5Z,8Z,11Z)/24:1(15Z)); Water

## References
PMID 18238778, PMID 21873652, PMID 16214399, PMID 8944226, PMID 24549054, PMID 7772607, PMID 14702039, PMID 17974005

Pathway: De Novo Triacylglycerol Biosynthesis TG(20:0/20:3(5Z,8Z,11Z)/24:1(15Z)) (SMP0019144, PW020019)